One subsystem of AGORA2 Enterococcus faecalis UAA409, a genome-scale metabolic model of Enterococcus faecalis UAA409, version 2.01: 10 reactions and 8 genes.

1. NAD Kinase, EC 2.7.1.23
   ATP + NAD+ => ADP + H+ + NADP+  (cytosol)
   Genes: UIU_RS14345

2. NAD kinase (dTTP), EC 2.7.1.23
   dTTP + NAD+ => dTDP + H+ + NADP+  (cytosol)
   Genes: UIU_RS14345

3. NADH peroxidase
   Hydrogen peroxide + H+ + NADH => 2 H2O + NAD+  (cytosol)
   Genes: UIU_RS11660

4. Purine-Nucleoside Phosphorylase, EC 2.4.2.-, 2.4.2.1
   phosphate + N-Ribosylnicotinamide <=> H+ + Nicotinamide + alpha-D-Ribose 1-phosphate  (cytosol)
   Genes: (UIU_RS16740 or UIU_RS16735) or UIU_RS16740

5. nicotinamidase, EC 3.5.1.19
   H2O + Nicotinamide => Nicotinate + Ammonium  (cytosol)
   Genes: UIU_RS04000

6. NAPRTase, EC 2.4.2.11
   H+ + Nicotinate + 5-Phospho-alpha-D-ribose 1-diphosphate => Nicotinate D-ribonucleotide + Diphosphate  (cytosol)
   Genes: UIU_RS14150

7. Nicotinate-Nucleotide Adenylyltransferase, EC 2.7.7.1, 2.7.7.18
   ATP + H+ + Nicotinate D-ribonucleotide => Deamino-NAD+ + Diphosphate  (cytosol)
   Genes: 1158637.3.2297_4.peg

8. NAD synthase (nh3), EC 6.3.1.5, 6.3.5.1
   ATP + Deamino-NAD+ + Ammonium => AMP + H+ + NAD+ + Diphosphate  (cytosol)
   Genes: 1158637.3.2121.peg

9. Nicotinate-nucleotide dimethylbenzimidazole phosphoribosyltransferase, EC 2.4.2.21
   5,6-Dimethylbenzimidazole + Nicotinate D-ribonucleotide => N1-(5-Phospho-alpha-D-ribosyl)-5,6-dimethylbenzimidazole + H+ + Nicotinate  (cytosol)

10. nucleotide phosphatase, EC 2.4.2.1
   H+ + Nicotinate + alpha-D-Ribose 1-phosphate <=> Nicotinate D-ribonucleoside + phosphate  (cytosol)
   Genes: UIU_RS16740 or UIU_RS16735

Subsystem: NAD metabolism